A KEGG organism pathway
Organism: Mycoplasmopsis canis LV (Prokaryotes > Bacteria > Mycoplasmatota > Mycoplasmopsis)
The steps and any description are KEGG's general ones. This genome's genes are matched to them by orthology.

Reaction sequence 1 (genes listed for only part of it):
Step 1: UMP <=> UDP. ATP + UMP <=> ADP + UDP (R00158, EC 2.7.4.22). Catalysed by uridylate kinase: AAW50_00110.
Step 2: UDP <=> UTP. Reaction R00156. No gene is listed for this step.
Step 3: UTP => CTP. ATP + UTP + Ammonia <=> ADP + Orthophosphate + CTP (R00571, EC 6.3.4.2). Catalysed by CTP synthase: AAW50_01275. Alternatively: ATP + UTP + L-Glutamine + H2O <=> ADP + Orthophosphate + CTP + L-Glutamate (R00573, EC 6.3.4.2). Catalysed by CTP synthase: AAW50_01275.
Step 4: CTP <=> CDP. Reaction R00570. No gene is listed for this step.

Further reactions:
* dTMP => dTDP. ATP + dTMP <=> ADP + dTDP (R02094, EC 2.7.4.9). Catalysed by dTMP kinase: AAW50_03305.
* Inosine <=> Hypoxanthine. Inosine + Orthophosphate <=> Hypoxanthine + alpha-D-Ribose 1-phosphate (R01863, EC 2.4.2.1). Catalysed by purine-nucleoside phosphorylase: AAW50_01720.
* AMP <=> ADP. ATP + AMP <=> 2 ADP (R00127, EC 2.7.4.3). Catalysed by adenylate kinase: AAW50_02685.
* GMP <=> GDP. ATP + GMP <=> ADP + GDP (R00332, EC 2.7.4.8). Catalysed by guanylate kinase: AAW50_02745.
* Guanosine <=> Guanine. Guanosine + Orthophosphate <=> Guanine + alpha-D-Ribose 1-phosphate (R02147, EC 2.4.2.1). Catalysed by purine-nucleoside phosphorylase: AAW50_01720.
* Adenine <=> AMP. AMP + Diphosphate <=> Adenine + 5-Phospho-alpha-D-ribose 1-diphosphate (R00190, EC 2.4.2.7). Catalysed by adenine phosphoribosyltransferase: AAW50_02180.
* Hypoxanthine => IMP. IMP + Diphosphate <=> Hypoxanthine + 5-Phospho-alpha-D-ribose 1-diphosphate (R01132, EC 2.4.2.8). Catalysed by hypoxanthine phosphoribosyltransferase: AAW50_03030.
* Deoxyguanosine <=> Guanine. Deoxyguanosine + Orthophosphate <=> Guanine + 2-Deoxy-D-ribose 1-phosphate (R01969, EC 2.4.2.1). Catalysed by purine-nucleoside phosphorylase: AAW50_01720.
* Guanine => GMP. GMP + Diphosphate <=> Guanine + 5-Phospho-alpha-D-ribose 1-diphosphate (R01229, EC 2.4.2.8). Catalysed by hypoxanthine phosphoribosyltransferase: AAW50_03030.
* dGMP <=> dGDP. ATP + dGMP <=> ADP + dGDP (R02090, EC 2.7.4.8). Catalysed by guanylate kinase: AAW50_02745.
* Uracil => UMP. UMP + Diphosphate <=> Uracil + 5-Phospho-alpha-D-ribose 1-diphosphate (R00966, EC 2.4.2.9). Catalysed by uracil phosphoribosyltransferase: AAW50_01220.
* Uridine <=> Uracil. Uridine + Orthophosphate <=> Uracil + alpha-D-Ribose 1-phosphate (R01876, EC 2.4.2.2). Catalysed by pyrimidine-nucleoside phosphorylase: deoA (AAW50_01715).
* CMP <=> CDP. ATP + CMP <=> ADP + CDP (R00512, EC 2.7.4.25). Catalysed by CMP/dCMP kinase: AAW50_03350.
* Cytidine => Uridine. Cytidine + H2O <=> Uridine + Ammonia (R01878, EC 3.5.4.5). Catalysed by cytidine deaminase: AAW50_01020.
* Cytidine <=> Cytosine. Cytidine + Orthophosphate <=> Cytosine + alpha-D-Ribose 1-phosphate (R02296, EC 2.4.2.2). Catalysed by pyrimidine-nucleoside phosphorylase: deoA.
* dUMP => dUDP. ATP + dUMP <=> ADP + dUDP (R02098, EC 2.7.4.9). Catalysed by dTMP kinase: AAW50_03305.
* Deoxyuridine => dUMP. ATP + Deoxyuridine <=> ADP + dUMP (R02099, EC 2.7.1.21). Catalysed by thymidine kinase: AAW50_00785.
* dCMP <=> dCDP. ATP + dCMP <=> ADP + dCDP (R01665, EC 2.7.4.25). Catalysed by CMP/dCMP kinase: AAW50_03350.
* Deoxycytidine => Deoxyuridine. Deoxycytidine + H2O <=> Deoxyuridine + Ammonia (R02485, EC 3.5.4.5). Catalysed by cytidine deaminase: AAW50_01020.
* Thymidine => dTMP. ATP + Thymidine <=> ADP + dTMP (R01567, EC 2.7.1.21). Catalysed by thymidine kinase: AAW50_00785.
* Thymidine <=> Thymine. Thymidine + Orthophosphate <=> Thymine + 2-Deoxy-D-ribose 1-phosphate (R01570, EC 2.4.2.2). Catalysed by pyrimidine-nucleoside phosphorylase: deoA.
* Adenosine <=> Adenine. Adenosine + Orthophosphate <=> Adenine + alpha-D-Ribose 1-phosphate (R01561, EC 2.4.2.1). Catalysed by purine-nucleoside phosphorylase: AAW50_01720.
* Xanthine => Xanthosine 5'-phosphate. Xanthosine 5'-phosphate + Diphosphate <=> Xanthine + 5-Phospho-alpha-D-ribose 1-diphosphate (R02142, EC 2.4.2.8). Catalysed by hypoxanthine phosphoribosyltransferase: AAW50_03030.
* Xanthosine <=> Xanthine. Xanthosine + Orthophosphate <=> Xanthine + alpha-D-Ribose 1-phosphate (R02297, EC 2.4.2.1). Catalysed by purine-nucleoside phosphorylase: AAW50_01720.
* Deoxyinosine <=> Hypoxanthine. Deoxyinosine + Orthophosphate <=> Hypoxanthine + 2-Deoxy-D-ribose 1-phosphate (R02748, EC 2.4.2.1). Catalysed by purine-nucleoside phosphorylase: AAW50_01720.
* dAMP <=> dADP. ATP + dAMP <=> ADP + dADP (R01547, EC 2.7.4.3). Catalysed by adenylate kinase: AAW50_02685.
* Deoxyadenosine <=> Adenine. Deoxyadenosine + Orthophosphate <=> Adenine + 2-Deoxy-D-ribose 1-phosphate (R02557, EC 2.4.2.1). Catalysed by purine-nucleoside phosphorylase: AAW50_01720.

The pathway described above: Nucleotide metabolism - Mycoplasmopsis canis LV
KEGG pathway mcas01232
Class: Pathway map
